Sphingolipid metabolism in Rhodotorula toruloides NP11
Subsystem of Rhodosporidium toruloides-GEM_v1.3.0 (ranaabarghout/kinGEMs), a genome-scale metabolic model of Rhodotorula toruloides NP11. It holds 75 reactions and 9 genes.
The model file names no subsystems; reactions are grouped by the subsystem or pathway that their identifiers have in BiGG, VMH, KEGG or MetaCyc, so a group may be only a fragment of its pathway.

reaction | equation | compartment | EC | gene rule | PMID
r_0596: IPS phospholipase C | H2O + mannosylinositol phosphorylceramide A (C24) -> ceramide-1 (C24) + mannose-1D-myo-inositol 1-phosphate | endoplasmic reticulum | 3.1.4.- | RHTO_00160 | -
r_0259: ceramide-1 hydroxylase (24C) | ceramide-1 (C24) + H+ + NADPH + oxygen -> ceramide-2 (C24) + H2O + NADP(+) | endoplasmic reticulum | 1.-.-.- | RHTO_02938 | -
r_0597: IPS phospholipase C | H2O + mannosylinositol phosphorylceramide A (C26) -> ceramide-1 (C26) + mannose-1D-myo-inositol 1-phosphate | endoplasmic reticulum | 3.1.4.- | RHTO_00160 | -
r_0261: ceramide-1 hydroxylase (26C) | ceramide-1 (C26) + H+ + NADPH + oxygen -> ceramide-2 (C26) + H2O + NADP(+) | endoplasmic reticulum | 1.-.-.- | RHTO_02938 | -
r_0598: IPS phospholipase C | H2O + mannosylinositol phosphorylceramide B' (C24) -> ceramide-2' (C24) + mannose-1D-myo-inositol 1-phosphate | endoplasmic reticulum | 3.1.4.- | RHTO_00160 | -
r_0599: IPS phospholipase C | H2O + mannosylinositol phosphorylceramide B' (C26) -> ceramide-2' (C26) + mannose-1D-myo-inositol 1-phosphate | endoplasmic reticulum | 3.1.4.- | RHTO_00160 | -
r_0600: IPS phospholipase C | H2O + mannosylinositol phosphorylceramide B (C24) -> ceramide-2 (C24) + mannose-1D-myo-inositol 1-phosphate | endoplasmic reticulum | 3.1.4.- | RHTO_00160 | -
r_0601: IPS phospholipase C | H2O + mannosylinositol phosphorylceramide B (C26) -> ceramide-2 (C26) + mannose-1D-myo-inositol 1-phosphate | endoplasmic reticulum | 3.1.4.- | RHTO_00160 | -
r_0602: IPS phospholipase C | H2O + mannosylinositol phosphorylceramide C (C24) -> ceramide-3 (C24) + mannose-1D-myo-inositol 1-phosphate | endoplasmic reticulum | 3.1.4.- | RHTO_00160 | -
r_0603: IPS phospholipase C | H2O + mannosylinositol phosphorylceramide C (C26) -> ceramide-3 (C26) + mannose-1D-myo-inositol 1-phosphate | endoplasmic reticulum | 3.1.4.- | RHTO_00160 | -
r_0604: IPS phospholipase C | H2O + mannosylinositol phosphorylceramide D (C24) -> ceramide-4 (C24) + mannose-1D-myo-inositol 1-phosphate | endoplasmic reticulum | 3.1.4.- | RHTO_00160 | -
r_0605: IPS phospholipase C | H2O + mannosylinositol phosphorylceramide D (C26) -> ceramide-4 (C26) + mannose-1D-myo-inositol 1-phosphate | endoplasmic reticulum | 3.1.4.- | RHTO_00160 | -
r_0606: IPS phospholipase C | H2O + inositol phosphomannosylinositol phosphoceramide A (C24) -> ceramide-1 (C24) + mannose-(1D-myo-inositol 1-phosphate)2 | endoplasmic reticulum | 3.1.4.- | RHTO_00160 | -
r_0607: IPS phospholipase C | H2O + inositol phosphomannosylinositol phosphoceramide A (C26) -> ceramide-1 (C26) + mannose-(1D-myo-inositol 1-phosphate)2 | endoplasmic reticulum | 3.1.4.- | RHTO_00160 | -
r_0608: IPS phospholipase C | H2O + inositol phosphomannosylinositol phosphoceramide B' (C24) -> ceramide-2' (C24) + mannose-(1D-myo-inositol 1-phosphate)2 | endoplasmic reticulum | 3.1.4.- | RHTO_00160 | -
r_0609: IPS phospholipase C | H2O + inositol phosphomannosylinositol phosphoceramide B' (C26) -> ceramide-2' (C26) + mannose-(1D-myo-inositol 1-phosphate)2 | endoplasmic reticulum | 3.1.4.- | RHTO_00160 | -
r_0610: IPS phospholipase C | H2O + inositol phosphomannosylinositol phosphoceramide B (C24) -> ceramide-2 (C24) + mannose-(1D-myo-inositol 1-phosphate)2 | endoplasmic reticulum | 3.1.4.- | RHTO_00160 | -
r_0611: IPS phospholipase C | H2O + inositol phosphomannosylinositol phosphoceramide B (C26) -> ceramide-2 (C26) + mannose-(1D-myo-inositol 1-phosphate)2 | endoplasmic reticulum | 3.1.4.- | RHTO_00160 | -
r_0612: IPS phospholipase C | H2O + inositol phosphomannosylinositol phosphoceramide C (C24) -> ceramide-3 (C24) + mannose-(1D-myo-inositol 1-phosphate)2 | endoplasmic reticulum | 3.1.4.- | RHTO_00160 | -
r_0613: IPS phospholipase C | H2O + inositol phosphomannosylinositol phosphoceramide C (C26) -> ceramide-3 (C26) + mannose-(1D-myo-inositol 1-phosphate)2 | endoplasmic reticulum | 3.1.4.- | RHTO_00160 | -
r_0614: IPS phospholipase C | H2O + inositol phosphomannosylinositol phosphoceramide D (C24) -> ceramide-4 (C24) + mannose-(1D-myo-inositol 1-phosphate)2 | endoplasmic reticulum | 3.1.4.- | RHTO_00160 | -
r_0615: IPS phospholipase C | H2O + inositol phosphomannosylinositol phosphoceramide D (C26) -> ceramide-4 (C26) + mannose-(1D-myo-inositol 1-phosphate)2 | endoplasmic reticulum | 3.1.4.- | RHTO_00160 | -
r_0616: IPS phospholipase C | H2O + inositol-P-ceramide A (C24) -> 1D-myo-inositol 3-phosphate + ceramide-1 (C24) | mitochondrion | 3.1.4.- | RHTO_00160 | -
r_0617: IPS phospholipase C | H2O + inositol-P-ceramide A (C26) -> 1D-myo-inositol 3-phosphate + ceramide-1 (C26) | mitochondrion | 3.1.4.- | RHTO_00160 | -
r_0618: IPS phospholipase C | H2O + inositol-P-ceramide B' (C24) -> 1D-myo-inositol 3-phosphate + ceramide-2' (C24) | mitochondrion | 3.1.4.- | RHTO_00160 | -
r_0619: IPS phospholipase C | H2O + inositol-P-ceramide B' (C26) -> 1D-myo-inositol 3-phosphate + ceramide-2' (C26) | mitochondrion | 3.1.4.- | RHTO_00160 | -
r_0620: IPS phospholipase C | H2O + inositol-P-ceramide B (C24) -> 1D-myo-inositol 3-phosphate + ceramide-2 (C24) | mitochondrion | 3.1.4.- | RHTO_00160 | -
r_0621: IPS phospholipase C | H2O + inositol-P-ceramide B (C26) -> 1D-myo-inositol 3-phosphate + ceramide-2 (C26) | mitochondrion | 3.1.4.- | RHTO_00160 | -
r_0622: IPS phospholipase C | H2O + inositol-P-ceramide C (C24) -> 1D-myo-inositol 3-phosphate + ceramide-3 (C24) | mitochondrion | 3.1.4.- | RHTO_00160 | -
r_0623: IPS phospholipase C | H2O + inositol-P-ceramide C (C26) -> 1D-myo-inositol 3-phosphate + ceramide-3 (C26) | mitochondrion | 3.1.4.- | RHTO_00160 | -
r_0624: IPS phospholipase C | H2O + inositol-P-ceramide D (C24) -> 1D-myo-inositol 3-phosphate + ceramide-4 (C24) | mitochondrion | 3.1.4.- | RHTO_00160 | -
r_0625: IPS phospholipase C | H2O + inositol-P-ceramide D (C26) -> 1D-myo-inositol 3-phosphate + ceramide-4 (C26) | mitochondrion | 3.1.4.- | RHTO_00160 | -
r_0626: IPS phospholipase C | H2O + mannosylinositol phosphorylceramide A (C24) -> ceramide-1 (C24) + mannose-1D-myo-inositol 1-phosphate | mitochondrion | 3.1.4.- | RHTO_00160 | -
r_0627: IPS phospholipase C | H2O + mannosylinositol phosphorylceramide A (C26) -> ceramide-1 (C26) + mannose-1D-myo-inositol 1-phosphate | mitochondrion | 3.1.4.- | RHTO_00160 | -
r_0628: IPS phospholipase C | H2O + mannosylinositol phosphorylceramide B' (C24) -> ceramide-2' (C24) + mannose-1D-myo-inositol 1-phosphate | mitochondrion | 3.1.4.- | RHTO_00160 | -
r_0629: IPS phospholipase C | H2O + mannosylinositol phosphorylceramide B' (C26) -> ceramide-2' (C26) + mannose-1D-myo-inositol 1-phosphate | mitochondrion | 3.1.4.- | RHTO_00160 | -
r_0630: IPS phospholipase C | H2O + mannosylinositol phosphorylceramide B (C24) -> ceramide-2 (C24) + mannose-1D-myo-inositol 1-phosphate | mitochondrion | 3.1.4.- | RHTO_00160 | -
r_0631: IPS phospholipase C | H2O + mannosylinositol phosphorylceramide B (C26) -> ceramide-2 (C26) + mannose-1D-myo-inositol 1-phosphate | mitochondrion | 3.1.4.- | RHTO_00160 | -
r_0632: IPS phospholipase C | H2O + mannosylinositol phosphorylceramide C (C24) -> ceramide-3 (C24) + mannose-1D-myo-inositol 1-phosphate | mitochondrion | 3.1.4.- | RHTO_00160 | -
r_0633: IPS phospholipase C | H2O + mannosylinositol phosphorylceramide C (C26) -> ceramide-3 (C26) + mannose-1D-myo-inositol 1-phosphate | mitochondrion | 3.1.4.- | RHTO_00160 | -
r_0634: IPS phospholipase C | H2O + mannosylinositol phosphorylceramide D (C24) -> ceramide-4 (C24) + mannose-1D-myo-inositol 1-phosphate | mitochondrion | 3.1.4.- | RHTO_00160 | -
r_0635: IPS phospholipase C | H2O + mannosylinositol phosphorylceramide D (C26) -> ceramide-4 (C26) + mannose-1D-myo-inositol 1-phosphate | mitochondrion | 3.1.4.- | RHTO_00160 | -
r_0636: IPS phospholipase C | H2O + inositol phosphomannosylinositol phosphoceramide A (C24) -> ceramide-1 (C24) + mannose-(1D-myo-inositol 1-phosphate)2 | mitochondrion | 3.1.4.- | RHTO_00160 | -
r_0637: IPS phospholipase C | H2O + inositol phosphomannosylinositol phosphoceramide A (C26) -> ceramide-1 (C26) + mannose-(1D-myo-inositol 1-phosphate)2 | mitochondrion | 3.1.4.- | RHTO_00160 | -
r_0638: IPS phospholipase C | H2O + inositol phosphomannosylinositol phosphoceramide B' (C24) -> ceramide-2' (C24) + mannose-(1D-myo-inositol 1-phosphate)2 | mitochondrion | 3.1.4.- | RHTO_00160 | -
r_0639: IPS phospholipase C | H2O + inositol phosphomannosylinositol phosphoceramide B' (C26) -> ceramide-2' (C26) + mannose-(1D-myo-inositol 1-phosphate)2 | mitochondrion | 3.1.4.- | RHTO_00160 | -
r_0640: IPS phospholipase C | H2O + inositol phosphomannosylinositol phosphoceramide B (C24) -> ceramide-2 (C24) + mannose-(1D-myo-inositol 1-phosphate)2 | mitochondrion | 3.1.4.- | RHTO_00160 | -
r_0641: IPS phospholipase C | H2O + inositol phosphomannosylinositol phosphoceramide B (C26) -> ceramide-2 (C26) + mannose-(1D-myo-inositol 1-phosphate)2 | mitochondrion | 3.1.4.- | RHTO_00160 | -
r_0642: IPS phospholipase C | H2O + inositol phosphomannosylinositol phosphoceramide C (C24) -> ceramide-3 (C24) + mannose-(1D-myo-inositol 1-phosphate)2 | mitochondrion | 3.1.4.- | RHTO_00160 | -
r_0643: IPS phospholipase C | H2O + inositol phosphomannosylinositol phosphoceramide C (C26) -> ceramide-3 (C26) + mannose-(1D-myo-inositol 1-phosphate)2 | mitochondrion | 3.1.4.- | RHTO_00160 | -
r_0644: IPS phospholipase C | H2O + inositol phosphomannosylinositol phosphoceramide D (C24) -> ceramide-4 (C24) + mannose-(1D-myo-inositol 1-phosphate)2 | mitochondrion | 3.1.4.- | RHTO_00160 | -
r_0645: IPS phospholipase C | H2O + inositol phosphomannosylinositol phosphoceramide D (C26) -> ceramide-4 (C26) + mannose-(1D-myo-inositol 1-phosphate)2 | mitochondrion | 3.1.4.- | RHTO_00160 | -
r_0646: IPS phospholipase C | H2O + inositol-P-ceramide A (C24) -> 1D-myo-inositol 1-phosphate + ceramide-1 (C24) | endoplasmic reticulum | 3.1.4.- | RHTO_00160 | -
r_0647: IPS phospholipase C | H2O + inositol-P-ceramide A (C26) -> 1D-myo-inositol 1-phosphate + ceramide-1 (C26) | endoplasmic reticulum | 3.1.4.- | RHTO_00160 | -
r_0648: IPS phospholipase C | H2O + inositol-P-ceramide B' (C24) -> 1D-myo-inositol 1-phosphate + ceramide-2' (C24) | endoplasmic reticulum | 3.1.4.- | RHTO_00160 | -
r_0649: IPS phospholipase C | H2O + inositol-P-ceramide B' (C26) -> 1D-myo-inositol 1-phosphate + ceramide-2' (C26) | endoplasmic reticulum | 3.1.4.- | RHTO_00160 | -
r_0650: IPS phospholipase C | H2O + inositol-P-ceramide B (C24) -> 1D-myo-inositol 1-phosphate + ceramide-2 (C24) | endoplasmic reticulum | 3.1.4.- | RHTO_00160 | -
r_0651: IPS phospholipase C | H2O + inositol-P-ceramide B (C26) -> 1D-myo-inositol 1-phosphate + ceramide-2 (C26) | endoplasmic reticulum | 3.1.4.- | RHTO_00160 | -
r_0652: IPS phospholipase C | H2O + inositol-P-ceramide C (C24) -> 1D-myo-inositol 1-phosphate + ceramide-3 (C24) | endoplasmic reticulum | 3.1.4.- | RHTO_00160 | -
r_0653: IPS phospholipase C | H2O + inositol-P-ceramide C (C26) -> 1D-myo-inositol 1-phosphate + ceramide-3 (C26) | endoplasmic reticulum | 3.1.4.- | RHTO_00160 | -
r_0654: IPS phospholipase C | H2O + inositol-P-ceramide D (C24) -> 1D-myo-inositol 1-phosphate + ceramide-4 (C24) | endoplasmic reticulum | 3.1.4.- | RHTO_00160 | -
r_0655: IPS phospholipase C | H2O + inositol-P-ceramide D (C26) -> 1D-myo-inositol 1-phosphate + ceramide-4 (C26) | endoplasmic reticulum | 3.1.4.- | RHTO_00160 | -
r_0993: serine palmitotransferase | L-serine + palmitoyl-CoA -> 3-ketosphinganine + CO2 + CoA | endoplasmic reticulum | 2.3.1.50 | RHTO_01432 and RHTO_06834 | -
r_0041: 3-dehydrosphinganine reductase | 3-ketosphinganine + 2 H+ + NADPH -> NADP(+) + sphinganine | endoplasmic reticulum | 1.1.1.102 | RHTO_07838 | -
r_0263: ceramide-1 synthase (24C) | sphinganine + tetracosanoyl-CoA -> ceramide-1 (C24) + CoA + H+ | endoplasmic reticulum | 2.3.1.24 | RHTO_01531 | -
r_0264: ceramide-1 synthase (26C) | hexacosanoyl-CoA + sphinganine -> ceramide-1 (C26) + CoA + H+ | endoplasmic reticulum | 2.3.1.24 | RHTO_01531 | -
r_0922: phytosphingosine synthesis | H+ + NADPH + oxygen + sphinganine -> H2O + NADP(+) + phytosphingosine | endoplasmic reticulum | 1.-.-.- | RHTO_02938 | -
r_0265: ceramide-2 synthase (24C) | phytosphingosine + tetracosanoyl-CoA -> ceramide-2 (C24) + CoA + H+ | endoplasmic reticulum | 2.3.1.24 | RHTO_01531 | -
r_0266: ceramide-2 synthase (26C) | hexacosanoyl-CoA + phytosphingosine -> ceramide-2 (C26) + CoA + H+ | endoplasmic reticulum | 2.3.1.24 | RHTO_01531 | -
r_1006: sphingolipid long chain base kinase (phytosphingosine) | ATP + phytosphingosine -> ADP + H+ + phytosphingosine 1-phosphate | endoplasmic reticulum | 2.7.1.91 | RHTO_06753 | -
r_0921: Phytosphingosine phosphate lyase | phytosphingosine 1-phosphate -> 2-hydroxyhexadecanal + O-phosphoethanolamine | endoplasmic reticulum | 4.1.2.27 | RHTO_06018 | -
r_1004: sphingoid base-phosphate phosphatase (phytosphingosine 1-phosphate) | H2O + phytosphingosine 1-phosphate -> phosphate + phytosphingosine | endoplasmic reticulum | 3.1.3.- | RHTO_04435 | -
r_1007: sphingolipid long chain base kinase (sphinganine) | ATP + sphinganine -> ADP + H+ + sphinganine 1-phosphate | endoplasmic reticulum | 2.7.1.91 | RHTO_06753 | -
r_1003: sphinganine phosphate lyase | sphinganine 1-phosphate -> hexadecanal + O-phosphoethanolamine | endoplasmic reticulum | 4.1.2.27 | RHTO_06018 | -
r_1005: sphingoid base-phosphate phosphatase (sphinganine 1-phosphatase) | H2O + sphinganine 1-phosphate -> phosphate + sphinganine | endoplasmic reticulum | 3.1.3.- | RHTO_04435 | -

Genes: RHTO_07838, RHTO_02938, RHTO_01531, RHTO_00160, RHTO_06018, RHTO_01432, RHTO_06834, RHTO_04435, RHTO_06753